Model Exported from COBRA Toolbox (emilpaulitz/PCM): pseudo reaction
Organism: an organism or community that the file does not name
15 reactions and 1 gene.

1. PigmentPool (biomass) (PigmentPool)
   0.1305 beta-Carotene + [PR010401] Chlorophyll_a + 0.3212 [PR010401] Chlorophyll_b + 0.0112 Zeaxanthin + 0.0112 Antheraxanthin + 0.1497 Lutein + 0.0596 neoxanthin + 0.0112 Violaxanthin + 0.1 epsilon-Carotene + 0.1 7,8-Dihydro-beta-carotene + 0.1 (3Z)-Phytochromobilin → Pigments  (chloroplast)

2. BiomassRxn (biomass) (BiomassRxn)
   5 H2O, water + 10 Adenosine 5-triphosphate + NAD+ + 6 NADPH + 2.5 O2, oxygen + Glucose + 5 H+, proton + Pigments + Proteins + Lipid + Starch, X+5 glucose units + Secondary metabolites and precursors prod. in chloroplast + Nucleotides lump metabolite → 5 NADP+ + 10 Adenosine 5-diphosphate + 10 Orthophosphate  (chloroplast)

3. ProteinPool (biomass) (ProteinPool)
   0.252 L-Glutamyl-tRNA(Glu) + 0.301 L-Alanyl-tRNA + 0.262 L-Arginyl-tRNA(Arg) + 0.073 L-Cysteinyl-tRNA(Cys) + 0.267 Glycyl-tRNA(Gly) + 0.341 L-Seryl-tRNA(Ser) + 0.225 L-Lysyl-tRNA + 0.094 L-Methionyl-tRNA + 0.162 L-Asparaginyl-tRNA(Asn) + 0.194 L-Isoleucyl-tRNA(Ile) + 0.257 L-Valyl-tRNA(Val) + 0.209 L-Aspartyl-tRNA(Asp) + 0.105 L-Tyrosyl-tRNA(Tyr) + 0.502 L-Tryptophanyl-tRNA(Trp) + 0.122 L-Prolyl-tRNA(Pro) + 0.147 Glutaminyl-tRNA + 0.094 L-Histidyl-tRNA(His) + 0.377 L-Leucyl-tRNA + 0.156 L-Phenylalanyl-tRNA(Phe) + 0.192 L-Threonyl-tRNA(Thr) → 0.252 tRNA(Glu) + Proteins + 0.301 tRNA(Ala) + 0.262 tRNA(Arg) + 0.073 tRNA(Cys) + 0.267 tRNA(Gly) + 0.341 tRNA(Ser) + 0.225 tRNA(Lys) + 0.094 tRNA(Met) + 0.162 tRNA(Asn) + 0.194 tRNA(Ile) + 0.257 tRNA(Val) + 0.209 tRNA(Asp) + 0.105 tRNA(Tyr) + 0.502 tRNA(Trp) + 0.122 tRNA(Pro) + 0.147 tRNA(Gln) + 0.094 tRNA(His) + 0.377 tRNA(Leu) + 0.156 tRNA(Phe) + 0.192 tRNA(Thr)  (chloroplast)

4. Magnesium Exchange (t_ExMg)
   Magnesium_cation [cytosol] ⇌ Magnesium_cation [chloroplast]

5. Convert general glucose to alpha-glucose (glc_a_conv_h)
   Glucose → alpha-D-Glucose  (chloroplast)

6. Convert general glucose to beta-glucose (glc_b_conv_h)
   Glucose → beta-D-Glucose  (chloroplast)

7. ATP pyrophosphohydrolase (R00087), EC 3.1.4.1, 3.6.1.8, 3.6.1.9
   H2O, water + Adenosine 5-triphosphate → Diphosphate, Pyrophosphate + Adenosine 5-monophosphate + H+, proton  (chloroplast)

8. NADPH:NAD+ oxidoreductase (R00112), EC 1.6.1.1, 1.6.1.2, 1.6.1.3
   NAD+ + NADPH ⇌ NADH + NADP+  (chloroplast)

9. nucelotidePool (biomass) (nucleotidePool)
   0.31 dATP + 0.18 dGTP + 0.16 dTTP + 0.19 dCTP + 0.16 dUTP ⇌ Nucleotides lump metabolite  (chloroplast)

10. Pool for B6 vitamers (b6Pool)
   Pyridoxamine phosphate + Pyridoxal phosphate + Pyridoxine phosphate + Pyridoxine + Pyridoxal + Pyridoxamine ⇌ B6 vitamers  (chloroplast)
   Genes: PSEUDO

11. precursorPool (biomass) (precursorPool)
   0.1 Glutathione [chloroplast] + 0.1 5,6,7,8-Tetrahydrofolate [chloroplast] + 0.1 Geranyl_diphosphate [chloroplast] + 0.1 Geranylgeranyl_diphosphate [chloroplast] + 0.1 Tetrahydropteroyltri-L-glutamate [chloroplast] + 0.1 Plastoquinone-9 [chloroplast] + 0.1 Xanthoxin [cytosol] + 0.1 4-Aminobenzoate; p-ABA [cytosol] + 0.1 trans-Zeatin riboside [cytosol] + 0.1 FMN; Riboflavin-5-phosphate [chloroplast] + 0.1 FAD; Flavin adenine dinucleotide [chloroplast] + 0.1 Riboflavin [cytosol] + 0.1 Thiamin monophosphate [chloroplast] + 0.1 S-Sulfo-L-cysteine [chloroplast] + 0.1 Phylloquinone [chloroplast] + 0.1 Isoprene [chloroplast] + 0.1 Isochorismate [cytosol] + 0.1 Strigol [cytosol] + 0.1 ent-Kaurene [cytosol] + 0.1 alpha-Tocopherol [cytosol] + B6 vitamers [chloroplast] + 0.1 Melatonin precursor export pseudo metabolite [chloroplast] ⇌ Secondary metabolites and precursors prod. in chloroplast [chloroplast]

Boundary reactions, chloroplast, leaves the system: H+, proton; H2O, water; (2E,4E,6E)-7-Hydroxy-4-methylhepta-2,4,6-trienal; beta-Ionone.